Cardiolipin Biosynthesis CL(i-14:0/15:0/16:0/16:0) (SMP0680775)

Organism: Rattus norvegicus
Category: Metabolite Pathway / Metabolic
Propagated by homology from SMP0232970

Description:
Cardiolipin (CL) is an important component of the inner mitochondrial membrane where it constitutes about 20% of the total lipid composition. It is essential for the optimal function of numerous enzymes that are involved in mitochondrial energy metabolism (Wikipedia). Cardiolipin biosynthesis occurs mainly in the mitochondria, but there also exists an alternative synthesis route for CDP-diacylglycerol that takes place in the endoplasmic reticulum. This second route may supplement this pathway. All membrane-localized enzymes are coloured dark green in the image. First, dihydroxyacetone phosphate (or glycerone phosphate) from glycolysis is used by the cytosolic enzyme glycerol-3-phosphate dehydrogenase [NAD(+)] to synthesize sn-glycerol 3-phosphate. Second, the mitochondrial outer membrane enzyme glycerol-3-phosphate acyltransferase esterifies an acyl-group to the sn-1 position of sn-glycerol 3-phosphate to form 1-acyl-sn-glycerol 3-phosphate (lysophosphatidic acid or LPA). Third, the enzyme 1-acyl-sn-glycerol-3-phosphate acyltransferase converts LPA into phosphatidic acid (PA or 1,2-diacyl-sn-glycerol 3-phosphate) by esterifying an acyl-group to the sn-2 position of the glycerol backbone. PA is then transferred to the inner mitochondrial membrane to continue cardiolipin synthesis. Fourth, magnesium-dependent phosphatidate cytidylyltransferase catalyzes the conversion of PA into CDP-diacylglycerol. Fifth, CDP-diacylglycerol--glycerol-3-phosphate 3-phosphatidyltransferase synthesizes phosphatidylglycerophosphate (PGP). Sixth, phosphatidylglycerophosphatase and protein-tyrosine phosphatase dephosphorylates PGP to form phosphatidylglycerol (PG). Last, cardiolipin synthase catalyzes the synthesis of cardiolipin by transferring a phosphatidyl group from a second CDP-diacylglycerol to PG. It requires a divalent metal cation cofactor.

References:
PMID 15057822, PMID 22673903, PMID 15489334, PMID 15632090